# Cardiolipin Biosynthesis CL(11:0/a-21:0/23:0/a-25:0) (SMP0186600, PW188292)

Organism: Homo sapiens
Category: Metabolite Pathway / Metabolic

## Summary
Cardiolipin (CL) is an important component of the inner mitochondrial membrane where it constitutes about 20% of the total lipid composition. It is essential for the optimal function of numerous enzymes that are involved in mitochondrial energy metabolism (Wikipedia). Cardiolipin biosynthesis occurs mainly in the mitochondria, but there also exists an alternative synthesis route for CDP-diacylglycerol that takes place in the endoplasmic reticulum. This second route may supplement this pathway. All membrane-localized enzymes are coloured dark green in the image. First, dihydroxyacetone phosphate (or glycerone phosphate) from glycolysis is used by the cytosolic enzyme glycerol-3-phosphate dehydrogenase [NAD(+)] to synthesize sn-glycerol 3-phosphate. Second, the mitochondrial outer membrane enzyme glycerol-3-phosphate acyltransferase esterifies an acyl-group to the sn-1 position of sn-glycerol 3-phosphate to form 1-acyl-sn-glycerol 3-phosphate (lysophosphatidic acid or LPA). Third, the enzyme 1-acyl-sn-glycerol-3-phosphate acyltransferase converts LPA into phosphatidic acid (PA or 1,2-diacyl-sn-glycerol 3-phosphate) by esterifying an acyl-group to the sn-2 position of the glycerol backbone. PA is then transferred to the inner mitochondrial membrane to continue cardiolipin synthesis. Fourth, magnesium-dependent phosphatidate cytidylyltransferase catalyzes the conversion of PA into CDP-diacylglycerol. Fifth, CDP-diacylglycerol--glycerol-3-phosphate 3-phosphatidyltransferase synthesizes phosphatidylglycerophosphate (PGP). Sixth, phosphatidylglycerophosphatase and protein-tyrosine phosphatase dephosphorylates PGP to form phosphatidylglycerol (PG). Last, cardiolipin synthase catalyzes the synthesis of cardiolipin by transferring a phosphatidyl group from a second CDP-diacylglycerol to PG. It requires a divalent metal cation cofactor.

## References
PMID 16678169, PMID 21173190, PMID 22409430, PMID 16460752, PMID 24549054, PMID 7772607, PMID 14702039, PMID 17974005